Model Exported from COBRA Toolbox (emilpaulitz/PCM): Water-water cycle (part 185 of 206)
Organism: an organism or community that the file does not name
4779 reactions and 70 genes.

4266. photosystem II (PSII_h_EXP_544), EC 1.10.3.9
   2 H2O, water [chloroplast] + 4 H+, proton [chloroplast] + 4 Photon [chloroplast] + 2 Plastoquinone-9 [chloroplast] + 0.00847227 prot_G00024 [chloroplast] + 0.00585607 prot_G00137 [chloroplast] + 0.00852701 prot_G00232 [chloroplast] + 0.0043989 prot_G00284 [chloroplast] + 0.00411388 prot_G00503 [chloroplast] + 0.00354605 prot_G00579 [chloroplast] + 0.00334461 prot_G00816 [chloroplast] + 0.00721216 prot_G01079 [chloroplast] + 0.0106338 prot_G01365 [chloroplast] + 0.0170967 prot_G01673 [chloroplast] + 0.0266649 prot_G01696 [chloroplast] + 0.0118793 prot_G01726 [chloroplast] + 0.0033811 prot_G01765 [chloroplast] + 0.0144323 prot_P56761 [chloroplast] + 0.00342562 prot_P56779 [chloroplast] + 0.00150243 prot_P56781 [chloroplast] + 0.0025454 prot_P56782 [chloroplast] + 0.00239724 prot_P56790 [chloroplast] + 0.00163125 prot_P60129 [chloroplast] + 0.00139477 prot_P61839 [chloroplast] + 0.00161446 prot_P62095 [chloroplast] + 0.00152104 prot_P62100 [chloroplast] + 0.00138054 prot_P62109 [chloroplast] + 0.00172321 prot_P62113 [chloroplast] -> O2, oxygen [chloroplast] + 4 H+, proton [thylakoidLumen] + 2 Plastoquinol-9 [chloroplast]
   Genes: ATTanz_1_CG10040 and ATTanz_1_CG10590 and ATTanz_1_CG11250 and ATTanz_1_CG11360 and ATTanz_1_1G15490 and ATTanz_1_1G42390 and ATTanz_1_1G59910 and ATTanz_1_1G70640 and ATTanz_1_2G14190 and ATTanz_1_2G29960 and ATTanz_1_3G30260 and ATTanz_1_4G28350 and ATTanz_1_5G66040 and AtCg00070 and AtCg00080 and AtCg00220 and AtCg00270 and AtCg00300 and AtCg00550 and AtCg00560 and AtCg00570 and AtCg00580 and AtCg00690 and AtCg00700

4267. photosystem II (PSII_h_EXP_545), EC 1.10.3.9
   2 H2O, water [chloroplast] + 4 H+, proton [chloroplast] + 4 Photon [chloroplast] + 2 Plastoquinone-9 [chloroplast] + 0.00847227 prot_G00024 [chloroplast] + 0.00585607 prot_G00137 [chloroplast] + 0.00852701 prot_G00232 [chloroplast] + 0.0043989 prot_G00284 [chloroplast] + 0.00411388 prot_G00503 [chloroplast] + 0.00354605 prot_G00579 [chloroplast] + 0.00334461 prot_G00816 [chloroplast] + 0.00721216 prot_G01079 [chloroplast] + 0.0106338 prot_G01365 [chloroplast] + 0.0266649 prot_G01696 [chloroplast] + 0.0118793 prot_G01726 [chloroplast] + 0.0170967 prot_G01731 [chloroplast] + 0.0033811 prot_G01740 [chloroplast] + 0.0144323 prot_P56761 [chloroplast] + 0.00342562 prot_P56779 [chloroplast] + 0.00150243 prot_P56781 [chloroplast] + 0.0025454 prot_P56782 [chloroplast] + 0.00239724 prot_P56790 [chloroplast] + 0.00163125 prot_P60129 [chloroplast] + 0.00139477 prot_P61839 [chloroplast] + 0.00161446 prot_P62095 [chloroplast] + 0.00152104 prot_P62100 [chloroplast] + 0.00138054 prot_P62109 [chloroplast] + 0.00172321 prot_P62113 [chloroplast] -> O2, oxygen [chloroplast] + 4 H+, proton [thylakoidLumen] + 2 Plastoquinol-9 [chloroplast]
   Genes: ATTanz_1_CG10040 and ATTanz_1_CG10590 and ATTanz_1_CG11160 and ATTanz_1_CG11450 and ATTanz_1_1G15490 and ATTanz_1_1G42390 and ATTanz_1_1G59910 and ATTanz_1_1G70640 and ATTanz_1_2G14190 and ATTanz_1_2G29960 and ATTanz_1_3G30260 and ATTanz_1_4G28350 and ATTanz_1_5G66040 and AtCg00070 and AtCg00080 and AtCg00220 and AtCg00270 and AtCg00300 and AtCg00550 and AtCg00560 and AtCg00570 and AtCg00580 and AtCg00690 and AtCg00700

4268. photosystem II (PSII_h_EXP_546), EC 1.10.3.9
   2 H2O, water [chloroplast] + 4 H+, proton [chloroplast] + 4 Photon [chloroplast] + 2 Plastoquinone-9 [chloroplast] + 0.00847227 prot_G00024 [chloroplast] + 0.00585607 prot_G00137 [chloroplast] + 0.00852701 prot_G00232 [chloroplast] + 0.0043989 prot_G00284 [chloroplast] + 0.00411388 prot_G00503 [chloroplast] + 0.00354605 prot_G00579 [chloroplast] + 0.00334461 prot_G00816 [chloroplast] + 0.00721216 prot_G01079 [chloroplast] + 0.0106338 prot_G01365 [chloroplast] + 0.0266649 prot_G01696 [chloroplast] + 0.0170967 prot_G01717 [chloroplast] + 0.0033811 prot_G01722 [chloroplast] + 0.0118793 prot_G01726 [chloroplast] + 0.0144323 prot_P56761 [chloroplast] + 0.00342562 prot_P56779 [chloroplast] + 0.00150243 prot_P56781 [chloroplast] + 0.0025454 prot_P56782 [chloroplast] + 0.00239724 prot_P56790 [chloroplast] + 0.00163125 prot_P60129 [chloroplast] + 0.00139477 prot_P61839 [chloroplast] + 0.00161446 prot_P62095 [chloroplast] + 0.00152104 prot_P62100 [chloroplast] + 0.00138054 prot_P62109 [chloroplast] + 0.00172321 prot_P62113 [chloroplast] -> O2, oxygen [chloroplast] + 4 H+, proton [thylakoidLumen] + 2 Plastoquinol-9 [chloroplast]
   Genes: ATTanz_1_CG10040 and ATTanz_1_CG10590 and ATTanz_1_CG11150 and ATTanz_1_CG11460 and ATTanz_1_1G15490 and ATTanz_1_1G42390 and ATTanz_1_1G59910 and ATTanz_1_1G70640 and ATTanz_1_2G14190 and ATTanz_1_2G29960 and ATTanz_1_3G30260 and ATTanz_1_4G28350 and ATTanz_1_5G66040 and AtCg00070 and AtCg00080 and AtCg00220 and AtCg00270 and AtCg00300 and AtCg00550 and AtCg00560 and AtCg00570 and AtCg00580 and AtCg00690 and AtCg00700

4269. photosystem II (PSII_h_EXP_547), EC 1.10.3.9
   2 H2O, water [chloroplast] + 4 H+, proton [chloroplast] + 4 Photon [chloroplast] + 2 Plastoquinone-9 [chloroplast] + 0.00847227 prot_G00024 [chloroplast] + 0.00585607 prot_G00137 [chloroplast] + 0.00852701 prot_G00232 [chloroplast] + 0.0043989 prot_G00284 [chloroplast] + 0.00411388 prot_G00503 [chloroplast] + 0.00354605 prot_G00579 [chloroplast] + 0.00334461 prot_G00816 [chloroplast] + 0.00721216 prot_G01079 [chloroplast] + 0.0106338 prot_G01365 [chloroplast] + 0.0118793 prot_G01589 [chloroplast] + 0.0033811 prot_G01636 [chloroplast] + 0.0266649 prot_G01698 [chloroplast] + 0.0167511 prot_G01767 [chloroplast] + 0.0144323 prot_P56761 [chloroplast] + 0.00342562 prot_P56779 [chloroplast] + 0.00150243 prot_P56781 [chloroplast] + 0.0025454 prot_P56782 [chloroplast] + 0.00239724 prot_P56790 [chloroplast] + 0.00163125 prot_P60129 [chloroplast] + 0.00139477 prot_P61839 [chloroplast] + 0.00161446 prot_P62095 [chloroplast] + 0.00152104 prot_P62100 [chloroplast] + 0.00138054 prot_P62109 [chloroplast] + 0.00172321 prot_P62113 [chloroplast] -> O2, oxygen [chloroplast] + 4 H+, proton [thylakoidLumen] + 2 Plastoquinol-9 [chloroplast]
   Genes: ATTanz_1_CG10300 and ATTanz_1_CG10540 and ATTanz_1_CG11040 and ATTanz_1_CG11350 and ATTanz_1_1G15490 and ATTanz_1_1G42390 and ATTanz_1_1G59910 and ATTanz_1_1G70640 and ATTanz_1_2G14190 and ATTanz_1_2G29960 and ATTanz_1_3G30260 and ATTanz_1_4G28350 and ATTanz_1_5G66040 and AtCg00070 and AtCg00080 and AtCg00220 and AtCg00270 and AtCg00300 and AtCg00550 and AtCg00560 and AtCg00570 and AtCg00580 and AtCg00690 and AtCg00700

4270. photosystem II (PSII_h_EXP_548), EC 1.10.3.9
   2 H2O, water [chloroplast] + 4 H+, proton [chloroplast] + 4 Photon [chloroplast] + 2 Plastoquinone-9 [chloroplast] + 0.00847227 prot_G00024 [chloroplast] + 0.00585607 prot_G00137 [chloroplast] + 0.00852701 prot_G00232 [chloroplast] + 0.0043989 prot_G00284 [chloroplast] + 0.00411388 prot_G00503 [chloroplast] + 0.00354605 prot_G00579 [chloroplast] + 0.00334461 prot_G00816 [chloroplast] + 0.00721216 prot_G01079 [chloroplast] + 0.0106338 prot_G01365 [chloroplast] + 0.0118793 prot_G01589 [chloroplast] + 0.0170967 prot_G01601 [chloroplast] + 0.0266649 prot_G01698 [chloroplast] + 0.0033811 prot_G01765 [chloroplast] + 0.0144323 prot_P56761 [chloroplast] + 0.00342562 prot_P56779 [chloroplast] + 0.00150243 prot_P56781 [chloroplast] + 0.0025454 prot_P56782 [chloroplast] + 0.00239724 prot_P56790 [chloroplast] + 0.00163125 prot_P60129 [chloroplast] + 0.00139477 prot_P61839 [chloroplast] + 0.00161446 prot_P62095 [chloroplast] + 0.00152104 prot_P62100 [chloroplast] + 0.00138054 prot_P62109 [chloroplast] + 0.00172321 prot_P62113 [chloroplast] -> O2, oxygen [chloroplast] + 4 H+, proton [thylakoidLumen] + 2 Plastoquinol-9 [chloroplast]
   Genes: ATTanz_1_CG10300 and ATTanz_1_CG10540 and ATTanz_1_CG11030 and ATTanz_1_CG11360 and ATTanz_1_1G15490 and ATTanz_1_1G42390 and ATTanz_1_1G59910 and ATTanz_1_1G70640 and ATTanz_1_2G14190 and ATTanz_1_2G29960 and ATTanz_1_3G30260 and ATTanz_1_4G28350 and ATTanz_1_5G66040 and AtCg00070 and AtCg00080 and AtCg00220 and AtCg00270 and AtCg00300 and AtCg00550 and AtCg00560 and AtCg00570 and AtCg00580 and AtCg00690 and AtCg00700

4271. photosystem II (PSII_h_EXP_549), EC 1.10.3.9
   2 H2O, water [chloroplast] + 4 H+, proton [chloroplast] + 4 Photon [chloroplast] + 2 Plastoquinone-9 [chloroplast] + 0.00847227 prot_G00024 [chloroplast] + 0.00585607 prot_G00137 [chloroplast] + 0.00852701 prot_G00232 [chloroplast] + 0.0043989 prot_G00284 [chloroplast] + 0.00411388 prot_G00503 [chloroplast] + 0.00354605 prot_G00579 [chloroplast] + 0.00334461 prot_G00816 [chloroplast] + 0.00721216 prot_G01079 [chloroplast] + 0.0106338 prot_G01365 [chloroplast] + 0.0033811 prot_G01568 [chloroplast] + 0.0118793 prot_G01589 [chloroplast] + 0.0266649 prot_G01698 [chloroplast] + 0.0170967 prot_G01731 [chloroplast] + 0.0144323 prot_P56761 [chloroplast] + 0.00342562 prot_P56779 [chloroplast] + 0.00150243 prot_P56781 [chloroplast] + 0.0025454 prot_P56782 [chloroplast] + 0.00239724 prot_P56790 [chloroplast] + 0.00163125 prot_P60129 [chloroplast] + 0.00139477 prot_P61839 [chloroplast] + 0.00161446 prot_P62095 [chloroplast] + 0.00152104 prot_P62100 [chloroplast] + 0.00138054 prot_P62109 [chloroplast] + 0.00172321 prot_P62113 [chloroplast] -> O2, oxygen [chloroplast] + 4 H+, proton [thylakoidLumen] + 2 Plastoquinol-9 [chloroplast]
   Genes: ATTanz_1_CG10300 and ATTanz_1_CG10540 and ATTanz_1_CG10940 and ATTanz_1_CG11450 and ATTanz_1_1G15490 and ATTanz_1_1G42390 and ATTanz_1_1G59910 and ATTanz_1_1G70640 and ATTanz_1_2G14190 and ATTanz_1_2G29960 and ATTanz_1_3G30260 and ATTanz_1_4G28350 and ATTanz_1_5G66040 and AtCg00070 and AtCg00080 and AtCg00220 and AtCg00270 and AtCg00300 and AtCg00550 and AtCg00560 and AtCg00570 and AtCg00580 and AtCg00690 and AtCg00700

4272. photosystem II (PSII_h_EXP_55), EC 1.10.3.9
   2 H2O, water [chloroplast] + 4 H+, proton [chloroplast] + 4 Photon [chloroplast] + 2 Plastoquinone-9 [chloroplast] + 0.00847227 prot_G00024 [chloroplast] + 0.00585607 prot_G00137 [chloroplast] + 0.00852701 prot_G00232 [chloroplast] + 0.0043989 prot_G00284 [chloroplast] + 0.00411388 prot_G00503 [chloroplast] + 0.00354605 prot_G00579 [chloroplast] + 0.00334461 prot_G00816 [chloroplast] + 0.00721216 prot_G01079 [chloroplast] + 0.0106338 prot_G01365 [chloroplast] + 0.0266649 prot_G01696 [chloroplast] + 0.0033811 prot_G01740 [chloroplast] + 0.0118793 prot_G01761 [chloroplast] + 0.0167511 prot_G01767 [chloroplast] + 0.0144323 prot_P56761 [chloroplast] + 0.00342562 prot_P56779 [chloroplast] + 0.00150243 prot_P56781 [chloroplast] + 0.0025454 prot_P56782 [chloroplast] + 0.00239724 prot_P56790 [chloroplast] + 0.00163125 prot_P60129 [chloroplast] + 0.00139477 prot_P61839 [chloroplast] + 0.00161446 prot_P62095 [chloroplast] + 0.00152104 prot_P62100 [chloroplast] + 0.00138054 prot_P62109 [chloroplast] + 0.00172321 prot_P62113 [chloroplast] -> O2, oxygen [chloroplast] + 4 H+, proton [thylakoidLumen] + 2 Plastoquinol-9 [chloroplast]
   Genes: ATTanz_1_CG10590 and ATTanz_1_CG11160 and ATTanz_1_CG11350 and ATTanz_1_CG12230 and ATTanz_1_1G15490 and ATTanz_1_1G42390 and ATTanz_1_1G59910 and ATTanz_1_1G70640 and ATTanz_1_2G14190 and ATTanz_1_2G29960 and ATTanz_1_3G30260 and ATTanz_1_4G28350 and ATTanz_1_5G66040 and AtCg00070 and AtCg00080 and AtCg00220 and AtCg00270 and AtCg00300 and AtCg00550 and AtCg00560 and AtCg00570 and AtCg00580 and AtCg00690 and AtCg00700

4273. photosystem II (PSII_h_EXP_550), EC 1.10.3.9
   2 H2O, water [chloroplast] + 4 H+, proton [chloroplast] + 4 Photon [chloroplast] + 2 Plastoquinone-9 [chloroplast] + 0.00847227 prot_G00024 [chloroplast] + 0.00585607 prot_G00137 [chloroplast] + 0.00852701 prot_G00232 [chloroplast] + 0.0043989 prot_G00284 [chloroplast] + 0.00411388 prot_G00503 [chloroplast] + 0.00354605 prot_G00579 [chloroplast] + 0.00334461 prot_G00816 [chloroplast] + 0.00721216 prot_G01079 [chloroplast] + 0.0106338 prot_G01365 [chloroplast] + 0.0118793 prot_G01589 [chloroplast] + 0.0170967 prot_G01639 [chloroplast] + 0.0266649 prot_G01698 [chloroplast] + 0.0033811 prot_G01722 [chloroplast] + 0.0144323 prot_P56761 [chloroplast] + 0.00342562 prot_P56779 [chloroplast] + 0.00150243 prot_P56781 [chloroplast] + 0.0025454 prot_P56782 [chloroplast] + 0.00239724 prot_P56790 [chloroplast] + 0.00163125 prot_P60129 [chloroplast] + 0.00139477 prot_P61839 [chloroplast] + 0.00161446 prot_P62095 [chloroplast] + 0.00152104 prot_P62100 [chloroplast] + 0.00138054 prot_P62109 [chloroplast] + 0.00172321 prot_P62113 [chloroplast] -> O2, oxygen [chloroplast] + 4 H+, proton [thylakoidLumen] + 2 Plastoquinol-9 [chloroplast]
   Genes: ATTanz_1_CG10300 and ATTanz_1_CG10540 and ATTanz_1_CG10930 and ATTanz_1_CG11460 and ATTanz_1_1G15490 and ATTanz_1_1G42390 and ATTanz_1_1G59910 and ATTanz_1_1G70640 and ATTanz_1_2G14190 and ATTanz_1_2G29960 and ATTanz_1_3G30260 and ATTanz_1_4G28350 and ATTanz_1_5G66040 and AtCg00070 and AtCg00080 and AtCg00220 and AtCg00270 and AtCg00300 and AtCg00550 and AtCg00560 and AtCg00570 and AtCg00580 and AtCg00690 and AtCg00700

4274. photosystem II (PSII_h_EXP_551), EC 1.10.3.9
   2 H2O, water [chloroplast] + 4 H+, proton [chloroplast] + 4 Photon [chloroplast] + 2 Plastoquinone-9 [chloroplast] + 0.00847227 prot_G00024 [chloroplast] + 0.00585607 prot_G00137 [chloroplast] + 0.00852701 prot_G00232 [chloroplast] + 0.0043989 prot_G00284 [chloroplast] + 0.00411388 prot_G00503 [chloroplast] + 0.00354605 prot_G00579 [chloroplast] + 0.00334461 prot_G00816 [chloroplast] + 0.00721216 prot_G01079 [chloroplast] + 0.0106338 prot_G01365 [chloroplast] + 0.0118793 prot_G01589 [chloroplast] + 0.0170967 prot_G01639 [chloroplast] + 0.0033811 prot_G01684 [chloroplast] + 0.014829 prot_G01779 [chloroplast] + 0.0144323 prot_P56761 [chloroplast] + 0.00342562 prot_P56779 [chloroplast] + 0.00150243 prot_P56781 [chloroplast] + 0.0025454 prot_P56782 [chloroplast] + 0.00239724 prot_P56790 [chloroplast] + 0.00163125 prot_P60129 [chloroplast] + 0.00139477 prot_P61839 [chloroplast] + 0.00161446 prot_P62095 [chloroplast] + 0.00152104 prot_P62100 [chloroplast] + 0.00138054 prot_P62109 [chloroplast] + 0.00172321 prot_P62113 [chloroplast] -> O2, oxygen [chloroplast] + 4 H+, proton [thylakoidLumen] + 2 Plastoquinol-9 [chloroplast]
   Genes: ATTanz_1_CG10300 and ATTanz_1_CG10430 and ATTanz_1_CG10930 and ATTanz_1_CG11570 and ATTanz_1_1G15490 and ATTanz_1_1G42390 and ATTanz_1_1G59910 and ATTanz_1_1G70640 and ATTanz_1_2G14190 and ATTanz_1_2G29960 and ATTanz_1_3G30260 and ATTanz_1_4G28350 and ATTanz_1_5G66040 and AtCg00070 and AtCg00080 and AtCg00220 and AtCg00270 and AtCg00300 and AtCg00550 and AtCg00560 and AtCg00570 and AtCg00580 and AtCg00690 and AtCg00700

4275. photosystem II (PSII_h_EXP_552), EC 1.10.3.9
   2 H2O, water [chloroplast] + 4 H+, proton [chloroplast] + 4 Photon [chloroplast] + 2 Plastoquinone-9 [chloroplast] + 0.00847227 prot_G00024 [chloroplast] + 0.00585607 prot_G00137 [chloroplast] + 0.00852701 prot_G00232 [chloroplast] + 0.0043989 prot_G00284 [chloroplast] + 0.00411388 prot_G00503 [chloroplast] + 0.00354605 prot_G00579 [chloroplast] + 0.00334461 prot_G00816 [chloroplast] + 0.00721216 prot_G01079 [chloroplast] + 0.0106338 prot_G01365 [chloroplast] + 0.0170967 prot_G01639 [chloroplast] + 0.0033811 prot_G01684 [chloroplast] + 0.0266649 prot_G01698 [chloroplast] + 0.0118793 prot_G01706 [chloroplast] + 0.0144323 prot_P56761 [chloroplast] + 0.00342562 prot_P56779 [chloroplast] + 0.00150243 prot_P56781 [chloroplast] + 0.0025454 prot_P56782 [chloroplast] + 0.00239724 prot_P56790 [chloroplast] + 0.00163125 prot_P60129 [chloroplast] + 0.00139477 prot_P61839 [chloroplast] + 0.00161446 prot_P62095 [chloroplast] + 0.00152104 prot_P62100 [chloroplast] + 0.00138054 prot_P62109 [chloroplast] + 0.00172321 prot_P62113 [chloroplast] -> O2, oxygen [chloroplast] + 4 H+, proton [thylakoidLumen] + 2 Plastoquinol-9 [chloroplast]
   Genes: ATTanz_1_CG10190 and ATTanz_1_CG10540 and ATTanz_1_CG10930 and ATTanz_1_CG11570 and ATTanz_1_1G15490 and ATTanz_1_1G42390 and ATTanz_1_1G59910 and ATTanz_1_1G70640 and ATTanz_1_2G14190 and ATTanz_1_2G29960 and ATTanz_1_3G30260 and ATTanz_1_4G28350 and ATTanz_1_5G66040 and AtCg00070 and AtCg00080 and AtCg00220 and AtCg00270 and AtCg00300 and AtCg00550 and AtCg00560 and AtCg00570 and AtCg00580 and AtCg00690 and AtCg00700

4276. photosystem II (PSII_h_EXP_553), EC 1.10.3.9
   2 H2O, water [chloroplast] + 4 H+, proton [chloroplast] + 4 Photon [chloroplast] + 2 Plastoquinone-9 [chloroplast] + 0.00847227 prot_G00024 [chloroplast] + 0.00585607 prot_G00137 [chloroplast] + 0.00852701 prot_G00232 [chloroplast] + 0.0043989 prot_G00284 [chloroplast] + 0.00411388 prot_G00503 [chloroplast] + 0.00354605 prot_G00579 [chloroplast] + 0.00334461 prot_G00816 [chloroplast] + 0.00721216 prot_G01079 [chloroplast] + 0.0106338 prot_G01365 [chloroplast] + 0.0033811 prot_G01664 [chloroplast] + 0.0118793 prot_G01706 [chloroplast] + 0.0167511 prot_G01767 [chloroplast] + 0.014829 prot_G01779 [chloroplast] + 0.0144323 prot_P56761 [chloroplast] + 0.00342562 prot_P56779 [chloroplast] + 0.00150243 prot_P56781 [chloroplast] + 0.0025454 prot_P56782 [chloroplast] + 0.00239724 prot_P56790 [chloroplast] + 0.00163125 prot_P60129 [chloroplast] + 0.00139477 prot_P61839 [chloroplast] + 0.00161446 prot_P62095 [chloroplast] + 0.00152104 prot_P62100 [chloroplast] + 0.00138054 prot_P62109 [chloroplast] + 0.00172321 prot_P62113 [chloroplast] -> O2, oxygen [chloroplast] + 4 H+, proton [thylakoidLumen] + 2 Plastoquinol-9 [chloroplast]
   Genes: ATTanz_1_CG10190 and ATTanz_1_CG10430 and ATTanz_1_CG11260 and ATTanz_1_CG11350 and ATTanz_1_1G15490 and ATTanz_1_1G42390 and ATTanz_1_1G59910 and ATTanz_1_1G70640 and ATTanz_1_2G14190 and ATTanz_1_2G29960 and ATTanz_1_3G30260 and ATTanz_1_4G28350 and ATTanz_1_5G66040 and AtCg00070 and AtCg00080 and AtCg00220 and AtCg00270 and AtCg00300 and AtCg00550 and AtCg00560 and AtCg00570 and AtCg00580 and AtCg00690 and AtCg00700

4277. photosystem II (PSII_h_EXP_554), EC 1.10.3.9
   2 H2O, water [chloroplast] + 4 H+, proton [chloroplast] + 4 Photon [chloroplast] + 2 Plastoquinone-9 [chloroplast] + 0.00847227 prot_G00024 [chloroplast] + 0.00585607 prot_G00137 [chloroplast] + 0.00852701 prot_G00232 [chloroplast] + 0.0043989 prot_G00284 [chloroplast] + 0.00411388 prot_G00503 [chloroplast] + 0.00354605 prot_G00579 [chloroplast] + 0.00334461 prot_G00816 [chloroplast] + 0.00721216 prot_G01079 [chloroplast] + 0.0106338 prot_G01365 [chloroplast] + 0.0170967 prot_G01673 [chloroplast] + 0.0118793 prot_G01706 [chloroplast] + 0.0033811 prot_G01765 [chloroplast] + 0.014829 prot_G01779 [chloroplast] + 0.0144323 prot_P56761 [chloroplast] + 0.00342562 prot_P56779 [chloroplast] + 0.00150243 prot_P56781 [chloroplast] + 0.0025454 prot_P56782 [chloroplast] + 0.00239724 prot_P56790 [chloroplast] + 0.00163125 prot_P60129 [chloroplast] + 0.00139477 prot_P61839 [chloroplast] + 0.00161446 prot_P62095 [chloroplast] + 0.00152104 prot_P62100 [chloroplast] + 0.00138054 prot_P62109 [chloroplast] + 0.00172321 prot_P62113 [chloroplast] -> O2, oxygen [chloroplast] + 4 H+, proton [thylakoidLumen] + 2 Plastoquinol-9 [chloroplast]
   Genes: ATTanz_1_CG10190 and ATTanz_1_CG10430 and ATTanz_1_CG11250 and ATTanz_1_CG11360 and ATTanz_1_1G15490 and ATTanz_1_1G42390 and ATTanz_1_1G59910 and ATTanz_1_1G70640 and ATTanz_1_2G14190 and ATTanz_1_2G29960 and ATTanz_1_3G30260 and ATTanz_1_4G28350 and ATTanz_1_5G66040 and AtCg00070 and AtCg00080 and AtCg00220 and AtCg00270 and AtCg00300 and AtCg00550 and AtCg00560 and AtCg00570 and AtCg00580 and AtCg00690 and AtCg00700

4278. photosystem II (PSII_h_EXP_555), EC 1.10.3.9
   2 H2O, water [chloroplast] + 4 H+, proton [chloroplast] + 4 Photon [chloroplast] + 2 Plastoquinone-9 [chloroplast] + 0.00847227 prot_G00024 [chloroplast] + 0.00585607 prot_G00137 [chloroplast] + 0.00852701 prot_G00232 [chloroplast] + 0.0043989 prot_G00284 [chloroplast] + 0.00411388 prot_G00503 [chloroplast] + 0.00354605 prot_G00579 [chloroplast] + 0.00334461 prot_G00816 [chloroplast] + 0.00721216 prot_G01079 [chloroplast] + 0.0106338 prot_G01365 [chloroplast] + 0.0118793 prot_G01706 [chloroplast] + 0.0170967 prot_G01731 [chloroplast] + 0.0033811 prot_G01740 [chloroplast] + 0.014829 prot_G01779 [chloroplast] + 0.0144323 prot_P56761 [chloroplast] + 0.00342562 prot_P56779 [chloroplast] + 0.00150243 prot_P56781 [chloroplast] + 0.0025454 prot_P56782 [chloroplast] + 0.00239724 prot_P56790 [chloroplast] + 0.00163125 prot_P60129 [chloroplast] + 0.00139477 prot_P61839 [chloroplast] + 0.00161446 prot_P62095 [chloroplast] + 0.00152104 prot_P62100 [chloroplast] + 0.00138054 prot_P62109 [chloroplast] + 0.00172321 prot_P62113 [chloroplast] -> O2, oxygen [chloroplast] + 4 H+, proton [thylakoidLumen] + 2 Plastoquinol-9 [chloroplast]
   Genes: ATTanz_1_CG10190 and ATTanz_1_CG10430 and ATTanz_1_CG11160 and ATTanz_1_CG11450 and ATTanz_1_1G15490 and ATTanz_1_1G42390 and ATTanz_1_1G59910 and ATTanz_1_1G70640 and ATTanz_1_2G14190 and ATTanz_1_2G29960 and ATTanz_1_3G30260 and ATTanz_1_4G28350 and ATTanz_1_5G66040 and AtCg00070 and AtCg00080 and AtCg00220 and AtCg00270 and AtCg00300 and AtCg00550 and AtCg00560 and AtCg00570 and AtCg00580 and AtCg00690 and AtCg00700

4279. photosystem II (PSII_h_EXP_556), EC 1.10.3.9
   2 H2O, water [chloroplast] + 4 H+, proton [chloroplast] + 4 Photon [chloroplast] + 2 Plastoquinone-9 [chloroplast] + 0.00847227 prot_G00024 [chloroplast] + 0.00585607 prot_G00137 [chloroplast] + 0.00852701 prot_G00232 [chloroplast] + 0.0043989 prot_G00284 [chloroplast] + 0.00411388 prot_G00503 [chloroplast] + 0.00354605 prot_G00579 [chloroplast] + 0.00334461 prot_G00816 [chloroplast] + 0.00721216 prot_G01079 [chloroplast] + 0.0106338 prot_G01365 [chloroplast] + 0.0118793 prot_G01706 [chloroplast] + 0.0170967 prot_G01717 [chloroplast] + 0.0033811 prot_G01722 [chloroplast] + 0.014829 prot_G01779 [chloroplast] + 0.0144323 prot_P56761 [chloroplast] + 0.00342562 prot_P56779 [chloroplast] + 0.00150243 prot_P56781 [chloroplast] + 0.0025454 prot_P56782 [chloroplast] + 0.00239724 prot_P56790 [chloroplast] + 0.00163125 prot_P60129 [chloroplast] + 0.00139477 prot_P61839 [chloroplast] + 0.00161446 prot_P62095 [chloroplast] + 0.00152104 prot_P62100 [chloroplast] + 0.00138054 prot_P62109 [chloroplast] + 0.00172321 prot_P62113 [chloroplast] -> O2, oxygen [chloroplast] + 4 H+, proton [thylakoidLumen] + 2 Plastoquinol-9 [chloroplast]
   Genes: ATTanz_1_CG10190 and ATTanz_1_CG10430 and ATTanz_1_CG11150 and ATTanz_1_CG11460 and ATTanz_1_1G15490 and ATTanz_1_1G42390 and ATTanz_1_1G59910 and ATTanz_1_1G70640 and ATTanz_1_2G14190 and ATTanz_1_2G29960 and ATTanz_1_3G30260 and ATTanz_1_4G28350 and ATTanz_1_5G66040 and AtCg00070 and AtCg00080 and AtCg00220 and AtCg00270 and AtCg00300 and AtCg00550 and AtCg00560 and AtCg00570 and AtCg00580 and AtCg00690 and AtCg00700

4280. photosystem II (PSII_h_EXP_557), EC 1.10.3.9
   2 H2O, water [chloroplast] + 4 H+, proton [chloroplast] + 4 Photon [chloroplast] + 2 Plastoquinone-9 [chloroplast] + 0.00847227 prot_G00024 [chloroplast] + 0.00585607 prot_G00137 [chloroplast] + 0.00852701 prot_G00232 [chloroplast] + 0.0043989 prot_G00284 [chloroplast] + 0.00411388 prot_G00503 [chloroplast] + 0.00354605 prot_G00579 [chloroplast] + 0.00334461 prot_G00816 [chloroplast] + 0.00721216 prot_G01079 [chloroplast] + 0.0106338 prot_G01365 [chloroplast] + 0.0170967 prot_G01601 [chloroplast] + 0.0033811 prot_G01684 [chloroplast] + 0.0266649 prot_G01696 [chloroplast] + 0.0118793 prot_G01726 [chloroplast] + 0.0144323 prot_P56761 [chloroplast] + 0.00342562 prot_P56779 [chloroplast] + 0.00150243 prot_P56781 [chloroplast] + 0.0025454 prot_P56782 [chloroplast] + 0.00239724 prot_P56790 [chloroplast] + 0.00163125 prot_P60129 [chloroplast] + 0.00139477 prot_P61839 [chloroplast] + 0.00161446 prot_P62095 [chloroplast] + 0.00152104 prot_P62100 [chloroplast] + 0.00138054 prot_P62109 [chloroplast] + 0.00172321 prot_P62113 [chloroplast] -> O2, oxygen [chloroplast] + 4 H+, proton [thylakoidLumen] + 2 Plastoquinol-9 [chloroplast]
   Genes: ATTanz_1_CG10040 and ATTanz_1_CG10590 and ATTanz_1_CG11030 and ATTanz_1_CG11570 and ATTanz_1_1G15490 and ATTanz_1_1G42390 and ATTanz_1_1G59910 and ATTanz_1_1G70640 and ATTanz_1_2G14190 and ATTanz_1_2G29960 and ATTanz_1_3G30260 and ATTanz_1_4G28350 and ATTanz_1_5G66040 and AtCg00070 and AtCg00080 and AtCg00220 and AtCg00270 and AtCg00300 and AtCg00550 and AtCg00560 and AtCg00570 and AtCg00580 and AtCg00690 and AtCg00700

4281. photosystem II (PSII_h_EXP_558), EC 1.10.3.9
   2 H2O, water [chloroplast] + 4 H+, proton [chloroplast] + 4 Photon [chloroplast] + 2 Plastoquinone-9 [chloroplast] + 0.00847227 prot_G00024 [chloroplast] + 0.00585607 prot_G00137 [chloroplast] + 0.00852701 prot_G00232 [chloroplast] + 0.0043989 prot_G00284 [chloroplast] + 0.00411388 prot_G00503 [chloroplast] + 0.00354605 prot_G00579 [chloroplast] + 0.00334461 prot_G00816 [chloroplast] + 0.00721216 prot_G01079 [chloroplast] + 0.0106338 prot_G01365 [chloroplast] + 0.0118793 prot_G01589 [chloroplast] + 0.0033811 prot_G01636 [chloroplast] + 0.0170967 prot_G01731 [chloroplast] + 0.014829 prot_G01779 [chloroplast] + 0.0144323 prot_P56761 [chloroplast] + 0.00342562 prot_P56779 [chloroplast] + 0.00150243 prot_P56781 [chloroplast] + 0.0025454 prot_P56782 [chloroplast] + 0.00239724 prot_P56790 [chloroplast] + 0.00163125 prot_P60129 [chloroplast] + 0.00139477 prot_P61839 [chloroplast] + 0.00161446 prot_P62095 [chloroplast] + 0.00152104 prot_P62100 [chloroplast] + 0.00138054 prot_P62109 [chloroplast] + 0.00172321 prot_P62113 [chloroplast] -> O2, oxygen [chloroplast] + 4 H+, proton [thylakoidLumen] + 2 Plastoquinol-9 [chloroplast]
   Genes: ATTanz_1_CG10300 and ATTanz_1_CG10430 and ATTanz_1_CG11040 and ATTanz_1_CG11450 and ATTanz_1_1G15490 and ATTanz_1_1G42390 and ATTanz_1_1G59910 and ATTanz_1_1G70640 and ATTanz_1_2G14190 and ATTanz_1_2G29960 and ATTanz_1_3G30260 and ATTanz_1_4G28350 and ATTanz_1_5G66040 and AtCg00070 and AtCg00080 and AtCg00220 and AtCg00270 and AtCg00300 and AtCg00550 and AtCg00560 and AtCg00570 and AtCg00580 and AtCg00690 and AtCg00700

4282. photosystem II (PSII_h_EXP_559), EC 1.10.3.9
   2 H2O, water [chloroplast] + 4 H+, proton [chloroplast] + 4 Photon [chloroplast] + 2 Plastoquinone-9 [chloroplast] + 0.00847227 prot_G00024 [chloroplast] + 0.00585607 prot_G00137 [chloroplast] + 0.00852701 prot_G00232 [chloroplast] + 0.0043989 prot_G00284 [chloroplast] + 0.00411388 prot_G00503 [chloroplast] + 0.00354605 prot_G00579 [chloroplast] + 0.00334461 prot_G00816 [chloroplast] + 0.00721216 prot_G01079 [chloroplast] + 0.0106338 prot_G01365 [chloroplast] + 0.0118793 prot_G01589 [chloroplast] + 0.0170967 prot_G01601 [chloroplast] + 0.0033811 prot_G01722 [chloroplast] + 0.014829 prot_G01779 [chloroplast] + 0.0144323 prot_P56761 [chloroplast] + 0.00342562 prot_P56779 [chloroplast] + 0.00150243 prot_P56781 [chloroplast] + 0.0025454 prot_P56782 [chloroplast] + 0.00239724 prot_P56790 [chloroplast] + 0.00163125 prot_P60129 [chloroplast] + 0.00139477 prot_P61839 [chloroplast] + 0.00161446 prot_P62095 [chloroplast] + 0.00152104 prot_P62100 [chloroplast] + 0.00138054 prot_P62109 [chloroplast] + 0.00172321 prot_P62113 [chloroplast] -> O2, oxygen [chloroplast] + 4 H+, proton [thylakoidLumen] + 2 Plastoquinol-9 [chloroplast]
   Genes: ATTanz_1_CG10300 and ATTanz_1_CG10430 and ATTanz_1_CG11030 and ATTanz_1_CG11460 and ATTanz_1_1G15490 and ATTanz_1_1G42390 and ATTanz_1_1G59910 and ATTanz_1_1G70640 and ATTanz_1_2G14190 and ATTanz_1_2G29960 and ATTanz_1_3G30260 and ATTanz_1_4G28350 and ATTanz_1_5G66040 and AtCg00070 and AtCg00080 and AtCg00220 and AtCg00270 and AtCg00300 and AtCg00550 and AtCg00560 and AtCg00570 and AtCg00580 and AtCg00690 and AtCg00700

4283. photosystem II (PSII_h_EXP_56), EC 1.10.3.9
   2 H2O, water [chloroplast] + 4 H+, proton [chloroplast] + 4 Photon [chloroplast] + 2 Plastoquinone-9 [chloroplast] + 0.00847227 prot_G00024 [chloroplast] + 0.00585607 prot_G00137 [chloroplast] + 0.00852701 prot_G00232 [chloroplast] + 0.0043989 prot_G00284 [chloroplast] + 0.00411388 prot_G00503 [chloroplast] + 0.00354605 prot_G00579 [chloroplast] + 0.00334461 prot_G00816 [chloroplast] + 0.00721216 prot_G01079 [chloroplast] + 0.0106338 prot_G01365 [chloroplast] + 0.0266649 prot_G01696 [chloroplast] + 0.0170967 prot_G01717 [chloroplast] + 0.0118793 prot_G01761 [chloroplast] + 0.0033811 prot_G01765 [chloroplast] + 0.0144323 prot_P56761 [chloroplast] + 0.00342562 prot_P56779 [chloroplast] + 0.00150243 prot_P56781 [chloroplast] + 0.0025454 prot_P56782 [chloroplast] + 0.00239724 prot_P56790 [chloroplast] + 0.00163125 prot_P60129 [chloroplast] + 0.00139477 prot_P61839 [chloroplast] + 0.00161446 prot_P62095 [chloroplast] + 0.00152104 prot_P62100 [chloroplast] + 0.00138054 prot_P62109 [chloroplast] + 0.00172321 prot_P62113 [chloroplast] -> O2, oxygen [chloroplast] + 4 H+, proton [thylakoidLumen] + 2 Plastoquinol-9 [chloroplast]
   Genes: ATTanz_1_CG10590 and ATTanz_1_CG11150 and ATTanz_1_CG11360 and ATTanz_1_CG12230 and ATTanz_1_1G15490 and ATTanz_1_1G42390 and ATTanz_1_1G59910 and ATTanz_1_1G70640 and ATTanz_1_2G14190 and ATTanz_1_2G29960 and ATTanz_1_3G30260 and ATTanz_1_4G28350 and ATTanz_1_5G66040 and AtCg00070 and AtCg00080 and AtCg00220 and AtCg00270 and AtCg00300 and AtCg00550 and AtCg00560 and AtCg00570 and AtCg00580 and AtCg00690 and AtCg00700

4284. photosystem II (PSII_h_EXP_560), EC 1.10.3.9
   2 H2O, water [chloroplast] + 4 H+, proton [chloroplast] + 4 Photon [chloroplast] + 2 Plastoquinone-9 [chloroplast] + 0.00847227 prot_G00024 [chloroplast] + 0.00585607 prot_G00137 [chloroplast] + 0.00852701 prot_G00232 [chloroplast] + 0.0043989 prot_G00284 [chloroplast] + 0.00411388 prot_G00503 [chloroplast] + 0.00354605 prot_G00579 [chloroplast] + 0.00334461 prot_G00816 [chloroplast] + 0.00721216 prot_G01079 [chloroplast] + 0.0106338 prot_G01365 [chloroplast] + 0.0033811 prot_G01636 [chloroplast] + 0.0266649 prot_G01698 [chloroplast] + 0.0118793 prot_G01706 [chloroplast] + 0.0170967 prot_G01731 [chloroplast] + 0.0144323 prot_P56761 [chloroplast] + 0.00342562 prot_P56779 [chloroplast] + 0.00150243 prot_P56781 [chloroplast] + 0.0025454 prot_P56782 [chloroplast] + 0.00239724 prot_P56790 [chloroplast] + 0.00163125 prot_P60129 [chloroplast] + 0.00139477 prot_P61839 [chloroplast] + 0.00161446 prot_P62095 [chloroplast] + 0.00152104 prot_P62100 [chloroplast] + 0.00138054 prot_P62109 [chloroplast] + 0.00172321 prot_P62113 [chloroplast] -> O2, oxygen [chloroplast] + 4 H+, proton [thylakoidLumen] + 2 Plastoquinol-9 [chloroplast]
   Genes: ATTanz_1_CG10190 and ATTanz_1_CG10540 and ATTanz_1_CG11040 and ATTanz_1_CG11450 and ATTanz_1_1G15490 and ATTanz_1_1G42390 and ATTanz_1_1G59910 and ATTanz_1_1G70640 and ATTanz_1_2G14190 and ATTanz_1_2G29960 and ATTanz_1_3G30260 and ATTanz_1_4G28350 and ATTanz_1_5G66040 and AtCg00070 and AtCg00080 and AtCg00220 and AtCg00270 and AtCg00300 and AtCg00550 and AtCg00560 and AtCg00570 and AtCg00580 and AtCg00690 and AtCg00700

4285. photosystem II (PSII_h_EXP_561), EC 1.10.3.9
   2 H2O, water [chloroplast] + 4 H+, proton [chloroplast] + 4 Photon [chloroplast] + 2 Plastoquinone-9 [chloroplast] + 0.00847227 prot_G00024 [chloroplast] + 0.00585607 prot_G00137 [chloroplast] + 0.00852701 prot_G00232 [chloroplast] + 0.0043989 prot_G00284 [chloroplast] + 0.00411388 prot_G00503 [chloroplast] + 0.00354605 prot_G00579 [chloroplast] + 0.00334461 prot_G00816 [chloroplast] + 0.00721216 prot_G01079 [chloroplast] + 0.0106338 prot_G01365 [chloroplast] + 0.0170967 prot_G01601 [chloroplast] + 0.0266649 prot_G01698 [chloroplast] + 0.0118793 prot_G01706 [chloroplast] + 0.0033811 prot_G01722 [chloroplast] + 0.0144323 prot_P56761 [chloroplast] + 0.00342562 prot_P56779 [chloroplast] + 0.00150243 prot_P56781 [chloroplast] + 0.0025454 prot_P56782 [chloroplast] + 0.00239724 prot_P56790 [chloroplast] + 0.00163125 prot_P60129 [chloroplast] + 0.00139477 prot_P61839 [chloroplast] + 0.00161446 prot_P62095 [chloroplast] + 0.00152104 prot_P62100 [chloroplast] + 0.00138054 prot_P62109 [chloroplast] + 0.00172321 prot_P62113 [chloroplast] -> O2, oxygen [chloroplast] + 4 H+, proton [thylakoidLumen] + 2 Plastoquinol-9 [chloroplast]
   Genes: ATTanz_1_CG10190 and ATTanz_1_CG10540 and ATTanz_1_CG11030 and ATTanz_1_CG11460 and ATTanz_1_1G15490 and ATTanz_1_1G42390 and ATTanz_1_1G59910 and ATTanz_1_1G70640 and ATTanz_1_2G14190 and ATTanz_1_2G29960 and ATTanz_1_3G30260 and ATTanz_1_4G28350 and ATTanz_1_5G66040 and AtCg00070 and AtCg00080 and AtCg00220 and AtCg00270 and AtCg00300 and AtCg00550 and AtCg00560 and AtCg00570 and AtCg00580 and AtCg00690 and AtCg00700

4286. photosystem II (PSII_h_EXP_562), EC 1.10.3.9
   2 H2O, water [chloroplast] + 4 H+, proton [chloroplast] + 4 Photon [chloroplast] + 2 Plastoquinone-9 [chloroplast] + 0.00847227 prot_G00024 [chloroplast] + 0.00585607 prot_G00137 [chloroplast] + 0.00852701 prot_G00232 [chloroplast] + 0.0043989 prot_G00284 [chloroplast] + 0.00411388 prot_G00503 [chloroplast] + 0.00354605 prot_G00579 [chloroplast] + 0.00334461 prot_G00816 [chloroplast] + 0.00721216 prot_G01079 [chloroplast] + 0.0106338 prot_G01365 [chloroplast] + 0.0170967 prot_G01601 [chloroplast] + 0.0033811 prot_G01684 [chloroplast] + 0.0118793 prot_G01706 [chloroplast] + 0.014829 prot_G01779 [chloroplast] + 0.0144323 prot_P56761 [chloroplast] + 0.00342562 prot_P56779 [chloroplast] + 0.00150243 prot_P56781 [chloroplast] + 0.0025454 prot_P56782 [chloroplast] + 0.00239724 prot_P56790 [chloroplast] + 0.00163125 prot_P60129 [chloroplast] + 0.00139477 prot_P61839 [chloroplast] + 0.00161446 prot_P62095 [chloroplast] + 0.00152104 prot_P62100 [chloroplast] + 0.00138054 prot_P62109 [chloroplast] + 0.00172321 prot_P62113 [chloroplast] -> O2, oxygen [chloroplast] + 4 H+, proton [thylakoidLumen] + 2 Plastoquinol-9 [chloroplast]
   Genes: ATTanz_1_CG10190 and ATTanz_1_CG10430 and ATTanz_1_CG11030 and ATTanz_1_CG11570 and ATTanz_1_1G15490 and ATTanz_1_1G42390 and ATTanz_1_1G59910 and ATTanz_1_1G70640 and ATTanz_1_2G14190 and ATTanz_1_2G29960 and ATTanz_1_3G30260 and ATTanz_1_4G28350 and ATTanz_1_5G66040 and AtCg00070 and AtCg00080 and AtCg00220 and AtCg00270 and AtCg00300 and AtCg00550 and AtCg00560 and AtCg00570 and AtCg00580 and AtCg00690 and AtCg00700

4287. photosystem II (PSII_h_EXP_563), EC 1.10.3.9
   2 H2O, water [chloroplast] + 4 H+, proton [chloroplast] + 4 Photon [chloroplast] + 2 Plastoquinone-9 [chloroplast] + 0.00847227 prot_G00024 [chloroplast] + 0.00585607 prot_G00137 [chloroplast] + 0.00852701 prot_G00232 [chloroplast] + 0.0043989 prot_G00284 [chloroplast] + 0.00411388 prot_G00503 [chloroplast] + 0.00354605 prot_G00579 [chloroplast] + 0.00334461 prot_G00816 [chloroplast] + 0.00721216 prot_G01079 [chloroplast] + 0.0106338 prot_G01365 [chloroplast] + 0.0118793 prot_G01575 [chloroplast] + 0.0266649 prot_G01619 [chloroplast] + 0.0033811 prot_G01664 [chloroplast] + 0.0167511 prot_G01767 [chloroplast] + 0.0144323 prot_P56761 [chloroplast] + 0.00342562 prot_P56779 [chloroplast] + 0.00150243 prot_P56781 [chloroplast] + 0.0025454 prot_P56782 [chloroplast] + 0.00239724 prot_P56790 [chloroplast] + 0.00163125 prot_P60129 [chloroplast] + 0.00139477 prot_P61839 [chloroplast] + 0.00161446 prot_P62095 [chloroplast] + 0.00152104 prot_P62100 [chloroplast] + 0.00138054 prot_P62109 [chloroplast] + 0.00172321 prot_P62113 [chloroplast] -> O2, oxygen [chloroplast] + 4 H+, proton [thylakoidLumen] + 2 Plastoquinol-9 [chloroplast]
   Genes: ATTanz_1_CG10110 and ATTanz_1_CG10500 and ATTanz_1_CG11260 and ATTanz_1_CG11350 and ATTanz_1_1G15490 and ATTanz_1_1G42390 and ATTanz_1_1G59910 and ATTanz_1_1G70640 and ATTanz_1_2G14190 and ATTanz_1_2G29960 and ATTanz_1_3G30260 and ATTanz_1_4G28350 and ATTanz_1_5G66040 and AtCg00070 and AtCg00080 and AtCg00220 and AtCg00270 and AtCg00300 and AtCg00550 and AtCg00560 and AtCg00570 and AtCg00580 and AtCg00690 and AtCg00700

4288. photosystem II (PSII_h_EXP_564), EC 1.10.3.9
   2 H2O, water [chloroplast] + 4 H+, proton [chloroplast] + 4 Photon [chloroplast] + 2 Plastoquinone-9 [chloroplast] + 0.00847227 prot_G00024 [chloroplast] + 0.00585607 prot_G00137 [chloroplast] + 0.00852701 prot_G00232 [chloroplast] + 0.0043989 prot_G00284 [chloroplast] + 0.00411388 prot_G00503 [chloroplast] + 0.00354605 prot_G00579 [chloroplast] + 0.00334461 prot_G00816 [chloroplast] + 0.00721216 prot_G01079 [chloroplast] + 0.0106338 prot_G01365 [chloroplast] + 0.0118793 prot_G01575 [chloroplast] + 0.0266649 prot_G01619 [chloroplast] + 0.0170967 prot_G01673 [chloroplast] + 0.0033811 prot_G01765 [chloroplast] + 0.0144323 prot_P56761 [chloroplast] + 0.00342562 prot_P56779 [chloroplast] + 0.00150243 prot_P56781 [chloroplast] + 0.0025454 prot_P56782 [chloroplast] + 0.00239724 prot_P56790 [chloroplast] + 0.00163125 prot_P60129 [chloroplast] + 0.00139477 prot_P61839 [chloroplast] + 0.00161446 prot_P62095 [chloroplast] + 0.00152104 prot_P62100 [chloroplast] + 0.00138054 prot_P62109 [chloroplast] + 0.00172321 prot_P62113 [chloroplast] -> O2, oxygen [chloroplast] + 4 H+, proton [thylakoidLumen] + 2 Plastoquinol-9 [chloroplast]
   Genes: ATTanz_1_CG10110 and ATTanz_1_CG10500 and ATTanz_1_CG11250 and ATTanz_1_CG11360 and ATTanz_1_1G15490 and ATTanz_1_1G42390 and ATTanz_1_1G59910 and ATTanz_1_1G70640 and ATTanz_1_2G14190 and ATTanz_1_2G29960 and ATTanz_1_3G30260 and ATTanz_1_4G28350 and ATTanz_1_5G66040 and AtCg00070 and AtCg00080 and AtCg00220 and AtCg00270 and AtCg00300 and AtCg00550 and AtCg00560 and AtCg00570 and AtCg00580 and AtCg00690 and AtCg00700